Peptide metabolism in Eubacterium sulci ATCC 35585
Subsystem of AGORA 1.03 Eubacterium sulci ATCC 35585, a genome-scale metabolic model of Eubacterium sulci ATCC 35585. It holds 18 reactions and 2 genes.

1. Hydrolysis of L-alanyl-L-aspartate
   L-alanyl-L-aspartate + H2O <-> L-alanine + L-aspartate(1-)  (cytosol)
   Genes: g.216330.CDS.1155 or g.216330.CDS.1288

2. Hydrolysis of L-alanyl-L-glutamine
   L-alanyl-L-glutamine + H2O <-> L-alanine + L-glutamine  (cytosol)
   Genes: g.216330.CDS.1155 or g.216330.CDS.1288

3. Hydrolysis of L-alanyl-L-glutamate
   L-alanyl-L-glutamate + H2O <-> L-alanine + L-glutamate(1-)  (cytosol)
   Genes: g.216330.CDS.1155 or g.216330.CDS.1288

4. Hydrolysis of L-alanylglycine
   L-alanylglycine + H2O <-> L-alanine + Glycine  (cytosol)
   Genes: g.216330.CDS.1155 or g.216330.CDS.1288

5. Hydrolysis of L-alanyl-L-histidine
   L-alanyl-L-histidine + H2O <-> L-alanine + L-histidine  (cytosol)
   Genes: g.216330.CDS.1155 or g.216330.CDS.1288

6. Hydrolysis of L-alanyl-L-leucine
   L-alanyl-L-leucine + H2O <-> L-alanine + L-leucine  (cytosol)
   Genes: g.216330.CDS.1155 or g.216330.CDS.1288

7. Hydrolysis of L-alanyl-L-threonine
   L-alanyl-L-threonine + H2O <-> L-alanine + L-threonine  (cytosol)
   Genes: g.216330.CDS.1155 or g.216330.CDS.1288

8. Hydrolysis of L-methionyl-L-alanine
   H2O + L-methionyl-L-alanine <-> L-alanine + L-methionine  (cytosol)
   Genes: g.216330.CDS.1155 or g.216330.CDS.1288

9. Hydrolysis of Glycyl-L-methionine
   Glycyl-L-methionine + H2O <-> Glycine + L-methionine  (cytosol)
   Genes: g.216330.CDS.1155 or g.216330.CDS.1288

10. Hydrolysis of Glycyl-L-asparagine
   Glycyl-L-asparagine + H2O <-> L-asparagine + Glycine  (cytosol)
   Genes: g.216330.CDS.1155 or g.216330.CDS.1288

11. Hydrolysis of Glycyl-L-aspartate
   Glycyl-L-aspartate + H2O <-> L-aspartate(1-) + Glycine  (cytosol)
   Genes: g.216330.CDS.1155 or g.216330.CDS.1288

12. Hydrolysis of Glycyl-L-glutamine
   Glycyl-L-glutamine + H2O <-> L-glutamine + Glycine  (cytosol)
   Genes: g.216330.CDS.1155 or g.216330.CDS.1288

13. Hydrolysis of Glycyl-L-glutamate
   Glycyl-L-glutamate + H2O <-> L-glutamate(1-) + Glycine  (cytosol)
   Genes: g.216330.CDS.1155 or g.216330.CDS.1288

14. Hydrolysis of Glycylleucine, EC 3.4.11.2
   Glycylleucine + H2O <-> Glycine + L-leucine  (cytosol)
   Genes: g.216330.CDS.1155 or g.216330.CDS.1288

15. Hydrolysis of Glycylphenylalanine, EC 3.4.11.2, 3.4.13
   Glycylphenylalanine + H2O <-> Glycine + L-phenylalanine  (cytosol)
   Genes: g.216330.CDS.1155 or g.216330.CDS.1288

16. Hydrolysis of Prolylglycine, EC 3.4.13.18
   Glycylproline + H2O <-> Glycine + L-proline  (cytosol)
   Genes: g.216330.CDS.1155 or g.216330.CDS.1288

17. Hydrolysis of Glycyl-L-tyrosine
   Glycyl-L-tyrosine + H2O <-> Glycine + L-tyrosine  (cytosol)
   Genes: g.216330.CDS.1155 or g.216330.CDS.1288

18. Gly-Cys aminopeptidase
   Gly-Cys + H2O -> L-cysteine + Glycine  (cytosol)
   Genes: g.216330.CDS.1155 or g.216330.CDS.1288

Genes: g.216330.CDS.1155, g.216330.CDS.1288